unknown_taxon_SEED_model (freiburgermsu/CommScores): Cysteine and methionine metabolism
Organism: an organism or community that the file does not name
24 reactions and 33 genes.
The model file names no subsystems; reactions are grouped by the subsystem or pathway that their identifiers have in BiGG, VMH, KEGG or MetaCyc, so a group may be only a fragment of its pathway.

1. acetyl CoA L serine O acetyltransferase, EC 2.3.1.30
   Acetyl-CoA + L-Serine -> CoA + O-Acetyl-L-serine  (cytosol)
   Genes: EL_S16_assembly.RAST.CDS.2408 or EL_S16_assembly.RAST.CDS.2408_mRNA

2. O3 acetyl L serine hydrogen sulfide 2 amino 2 carboxyethyltransferase, EC 2.5.1.47, 2.5.1.65
   H2S + O-Acetyl-L-serine -> Acetate + L-Cysteine  (cytosol)
   Genes: (EL_S16_assembly.RAST.CDS.1719 or EL_S16_assembly.RAST.CDS.1719_mRNA) or (EL_S16_assembly.RAST.CDS.1727 or EL_S16_assembly.RAST.CDS.1727_mRNA)

3. O-Acetyl-L-homoserine succinate-lyase (adding cysteine), EC 2.5.1.48
   L-Cysteine + O-Acetyl-L-homoserine <-> Acetate + H+ + Cystathionine  (cytosol)
   Genes: EL_S16_assembly.RAST.CDS.2919 or EL_S16_assembly.RAST.CDS.2919_mRNA

4. O3-Acetyl-L-serine acetate-lyase (adding hydrogen sulfide), EC 2.5.1.47, 2.5.1.48
   H2S2O3 + O-Acetyl-L-serine <-> Acetate + H+ + S-sulfocysteine  (cytosol)
   Genes: EL_S16_assembly.RAST.CDS.1727 or EL_S16_assembly.RAST.CDS.1727_mRNA

5. L-Cysteine:2-oxoglutarate aminotransferase, EC 2.6.1.1, 2.6.1.3
   2-Oxoglutarate + L-Cysteine <-> L-Glutamate + Mercaptopyruvate  (cytosol)
   Genes: EL_S16_assembly.RAST.CDS.452 or EL_S16_assembly.RAST.CDS.452_mRNA

6. 2-keto-4-methylthiobutyrate transamination, EC 2.6.1.5, 2.6.1.57
   L-Glutamate + 4-methylthio 2-oxobutyrate <-> 2-Oxoglutarate + L-Methionine  (cytosol)
   Genes: EL_S16_assembly.RAST.CDS.3497 or EL_S16_assembly.RAST.CDS.3497_mRNA

7. L-Cysteate:2-oxoglutarate aminotransferase, EC 2.6.1.1
   2-Oxoglutarate + L-Cysteate <-> L-Glutamate + 3-Sulfopyruvate  (cytosol)
   Genes: EL_S16_assembly.RAST.CDS.452 or EL_S16_assembly.RAST.CDS.452_mRNA

8. 5 Methyltetrahydropteroyltri L glutamate L homocysteine S methyltransferase, EC 2.1.1.14
   Homocysteine + 5-Methyltetrahydropteroyltri-L-glutamate <-> L-Methionine + Tetrahydropteroyltri-L-glutamate  (cytosol)
   Genes: EL_S16_assembly.RAST.CDS.3420 or EL_S16_assembly.RAST.CDS.3420_mRNA

9. ATP L methionine S adenosyltransferase, EC 2.5.1.6
   H2O + ATP + L-Methionine -> Phosphate + PPi + S-Adenosyl-L-methionine + H+  (cytosol)
   Genes: EL_S16_assembly.RAST.CDS.2656 or EL_S16_assembly.RAST.CDS.2656_mRNA

10. S-Adenosyl-L-methionine:L-homocysteine S-methyltransferase, EC 2.1.1.10
   S-Adenosyl-L-methionine + Homocysteine -> S-Adenosyl-homocysteine + L-Methionine + H+  (cytosol)
   Genes: EL_S16_assembly.RAST.CDS.4480 or EL_S16_assembly.RAST.CDS.4480_mRNA

11. S-Adenosyl-L-homocysteine homocysteinylribohydrolase, EC 3.2.2.9
   H2O + S-Adenosyl-homocysteine <-> Adenine + S-Ribosylhomocysteine  (cytosol)
   Genes: EL_S16_assembly.RAST.CDS.2040

12. Methylthioadenosine methylthioribohydrolase, EC 3.2.2.16, 3.2.2.9
   H2O + 5-Methylthioadenosine <-> Adenine + 5-Methylthio-D-ribose  (cytosol)
   Genes: EL_S16_assembly.RAST.CDS.2040 and EL_S16_assembly.RAST.CDS.2040

13. S-(5-deoxy-D-ribos-5-yl)-L-homocysteine homocysteine-lyase[(4S)-4,5-dihydroxypentan-2,3-dione-forming], EC 4.4.1.21
   S-Ribosylhomocysteine -> Homocysteine + N-(3-Oxododecanoyl)homoserine lactone  (cytosol)
   Genes: EL_S16_assembly.RAST.CDS.1321

14. 5-Methyltetrahydrofolate:L-homocysteine S-methyltransferase, EC 2.1.1.13
   Homocysteine + 5-Methyltetrahydrofolate <-> L-Methionine + Tetrahydrofolate  (cytosol)
   Genes: EL_S16_assembly.RAST.CDS.1217 or EL_S16_assembly.RAST.CDS.1217_mRNA

15. L-methionine:oxidized-thioredoxin S-oxidoreductase, EC 1.8.4.13, 1.8.4.14
   H2O + L-Methionine + trdox <-> L-Methionine S-oxide + trdrd  (cytosol)
   Genes: (EL_S16_assembly.RAST.CDS.1003 or EL_S16_assembly.RAST.CDS.1003_mRNA) or (EL_S16_assembly.RAST.CDS.83 or EL_S16_assembly.RAST.CDS.83_mRNA)

16. S adenosyl L methionine carboxy lyase 5 deoxy 5 adenosyl3 aminopropylmethylsulfonium forming, EC 4.1.1.50
   S-Adenosyl-L-methionine + H+ -> CO2 + S-Adenosylmethioninamine  (cytosol)
   Genes: EL_S16_assembly.RAST.CDS.1999

17. S-Adenosylmethioninamine:putrescine 3-aminopropyltransferase, EC 2.5.1.16
   Putrescine + S-Adenosylmethioninamine -> H+ + 5-Methylthioadenosine + Spermidine  (cytosol)
   Genes: EL_S16_assembly.RAST.CDS.2000 or EL_S16_assembly.RAST.CDS.2000_mRNA

18. S adenosyl L methionine methylthioadenosine lyase 1 aminocyclopropane 1 carboxylate forming, EC 4.4.1.14
   H+ + 5-Methylthioadenosine + 1-Aminocyclopropane-1-carboxylate -> S-Adenosyl-L-methionine  (cytosol)
   Genes: unknown gene

19. O Succinyl L homoserine succinate lyase adding cysteine, EC 2.5.1.48, 4.2.99.9
   L-Cysteine + O-Succinyl-L-homoserine -> Succinate + H+ + (2R)-2-azaniumyl-4-{[(2R)-2-azaniumyl-2-carboxylatoethyl]sulfanyl}butanoate  (cytosol)
   Genes: EL_S16_assembly.RAST.CDS.2919 or EL_S16_assembly.RAST.CDS.2919_mRNA

20. RXN-721
   L-Cysteine + O-Acetyl-L-homoserine -> Acetate + H+ + (2R)-2-azaniumyl-4-{[(2R)-2-azaniumyl-2-carboxylatoethyl]sulfanyl}butanoate  (cytosol)
   Genes: EL_S16_assembly.RAST.CDS.2919 or EL_S16_assembly.RAST.CDS.2919_mRNA

21. D cysteine sulfide lyase deaminating pyruvate forming, EC 4.4.1.15
   H2O + D-Cysteine <-> NH3 + Pyruvate + H+ + H2S  (cytosol)
   Genes: EL_S16_assembly.RAST.CDS.3523 or EL_S16_assembly.RAST.CDS.3523_mRNA

22. O4 succinyl L homoserine hydrogen sulfide S 3 amino 3 carboxypropyltransferase, EC 2.5.1.-, 2.5.1.48
   H2S + O-Succinyl-L-homoserine -> Succinate + Homocysteine  (cytosol)
   Genes: EL_S16_assembly.RAST.CDS.2919 or EL_S16_assembly.RAST.CDS.2919_mRNA

23. Succinyl-CoA:L-homoserine O-succinyltransferase, EC 2.3.1.46
   Succinyl-CoA + L-Homoserine -> CoA + O-Succinyl-L-homoserine  (cytosol)
   Genes: EL_S16_assembly.RAST.CDS.1224 or EL_S16_assembly.RAST.CDS.1224_mRNA

24. O Succinyl L homoserine succinate lyase deaminating 2 oxobutanoate forming, EC 2.5.1.48, 4.3.1.-
   H2O + O-Succinyl-L-homoserine -> NH3 + Succinate + H+ + 2-Oxobutyrate  (cytosol)
   Genes: EL_S16_assembly.RAST.CDS.2919 or EL_S16_assembly.RAST.CDS.2919_mRNA